One subsystem of 679190.3 (emmamglass/bacterialvaginosis_interactions), a genome-scale metabolic model of Hoylesella buccalis ATCC 35310: 4 reactions and 10 genes.
The model file names no subsystems; reactions are grouped by the subsystem or pathway that their identifiers have in BiGG, VMH, KEGG or MetaCyc, so a group may be only a fragment of its pathway.
Gene identifiers with a prefix, such as poc:NCTC13071_00428, appear to be sequence matches in KEGG and can belong to other species.

1. Phosphoglycolate Phosphatase, Glyoxysomal, EC 3.1.3.18
   2-Phosphoglycolate + H2O -> Glycolate + Phosphate  (cytosol)
   Genes: poc:NCTC13071_00428 or pfus:ADJ77_11690 or peo:AS203_02865

2. Glycolate dehydrogenase (NAD), EC 1.1.1.26, 1.1.1.29, 1.1.99.14
   NAD + Glycolate <-> Glyoxalate + NADH + H+  (cytosol)
   Genes: poc:NCTC13071_01719

3. Aminomethyltransferase, EC 1.4.4.2, 1.8.1.4, 2.1.2.10
   NAD + Glycine + Tetrahydrofolate <-> NADH + CO2 + NH3 + 5-10-Methylenetetrahydrofolate  (cytosol)
   Genes: peo:AS203_07175 or peo:AS203_07180 or peo:AS203_07195 or peo:AS203_07185 or peo:AS203_07190

4. Nad+ Oxidoreductase, EC 1.17.1.9, 1.2.1.2
   NAD + Formate -> NADH + CO2  (cytosol)
   Genes: tuz:TUZN_1230

Genes: poc:NCTC13071_00428, pfus:ADJ77_11690, peo:AS203_02865, peo:AS203_07175, peo:AS203_07180, peo:AS203_07195, peo:AS203_07185, peo:AS203_07190, poc:NCTC13071_01719, tuz:TUZN_1230

Subsystem: Glyoxylate and dicarboxylate metabolism